workspaceFinalTests12thSep (franciscozorrilla/Chalmers-iGEM2018): Nicotinate and nicotinamide metabolism
Organism: an organism or community that the file does not name
27 reactions and 47 genes.

1. HMR_3992, EC 1.6.2.2
   2 ferricytochrome B5 + H+ + NADH ⇌ 2 ferrocytochrome B5 + NAD+  (system)
   Genes: CYB5R4 or CYB5R3 or CYB5R1 or CYB5R2 or CYB5RL

2. HMR_4228, EC 1.13.11.6
   3-hydroxyanthranilate + O2 → 2-amino-3-carboxymuconate semialdehyde  (system)
   Genes: HAAO

3. HMR_4263, EC 3.6.1.22
   H2O + NAD+ → AMP + H+ + nicotinamide D-ribonucleotide  (system)
   Genes: NUDT12

4. HMR_4259, EC 3.5.1.42
   H+ + H2O + nicotinamide D-ribonucleotide → NH3 + nicotinate ribonucleotide  (system)

5. HMR_4252, EC 3.1.3.5
   H2O + nicotinate ribonucleotide → nicotinate D-ribonucleoside + Pi  (system)
   Genes: ACPP or NT5C2 or NT5C1A or NT5C3A or NT5C or NT5E or NT5C3B or RBAK or NT5C1B or NT5M

6. HMR_4253
   ATP + nicotinate D-ribonucleoside → ADP + nicotinate ribonucleotide  (system)

7. HMR_4254, EC 2.4.2.11
   H+ + nicotinate + PRPP ⇌ nicotinate ribonucleotide + PPi  (system)
   Genes: NAPRT

8. HMR_4257, EC 2.7.7.1, 2.7.7.18
   ATP + nicotinate ribonucleotide ⇌ deamido-NAD + PPi  (system)
   Genes: NMNAT2 or NMNAT3 or NMNAT1 or NMNAT1

9. HMR_4255, EC 3.6.1.22, 3.6.1.9
   deamido-NAD + H2O → AMP + nicotinate ribonucleotide  (system)
   Genes: NUDT12 or ENPP3 or ENPP1

10. HMR_4260, EC 6.3.5.1
   ATP + deamido-NAD + glutamine + H2O → AMP + glutamate + NAD+ + PPi  (system)
   Genes: NADSYN1

11. HMR_4261, EC 6.3.5.1
   ATP + deamido-NAD + NH3 → AMP + NAD+ + PPi  (system)
   Genes: NADSYN1

12. HMR_4662, EC 2.4.2.1
   nicotinate D-ribonucleoside + Pi → H+ + nicotinate + ribose-1-phosphate  (system)
   Genes: PNP

13. HMR_8791, EC 2.4.2.1
   H+ + nicotinamide + ribose-1-phosphate ⇌ nicotinamide ribonucleoside + Pi  (system)
   Genes: PNP

14. HMR_4265, EC 2.7.1.22
   ATP + nicotinamide ribonucleoside → ADP + H+ + nicotinamide D-ribonucleotide  (system)
   Genes: NMRK2 or NMRK1

15. HMR_4262, EC 2.4.2.12
   nicotinamide D-ribonucleotide + PPi ⇌ nicotinamide + PRPP  (system)
   Genes: NAMPT

16. HMR_7676, EC 2.1.1.1
   H+ + nicotinamide + SAM → 1-methylnicotinamide + SAH  (system)
   Genes: NNMT

17. HMR_7677, EC 1.2.3.1
   1-methylnicotinamide + H2O + O2 → H+ + H2O2 + N1-methyl-4-pyridone-5-carboxamide  (system)
   Genes: AOX1

18. HMR_7678, EC 1.2.3.1
   1-methylnicotinamide + H2O + O2 → H+ + H2O2 + N1-methyl-2-pyridone-5-carboxamide  (system)
   Genes: AOX1

19. HMR_4251, EC 2.4.2.19
   H+ + PRPP + quinolinate → CO2 + nicotinate ribonucleotide + PPi  (system)
   Genes: QPRT

20. HMR_4264, EC 3.1.3.5
   H+ + H2O + nicotinamide D-ribonucleotide → nicotinamide ribonucleoside + Pi  (system)
   Genes: ACPP or NT5C2 or NT5C1A or NT5C3A or NT5C or NT5E or NT5C3B or NT5C1B or NT5M

21. HMR_4267, EC 2.7.7.1
   ATP + H+ + nicotinamide D-ribonucleotide → NAD+ + PPi  (system)
   Genes: NMNAT2 or NMNAT3 or NMNAT1 or NMNAT1

22. HMR_4268, EC 2.7.1.23
   ATP + NAD+ → ADP + NADP+  (system)
   Genes: NADK or NADK2

23. HMR_4270, EC 3.1.3.2
   H2O + NADP+ → NAD+ + Pi  (system)
   Genes: ACPP or ACP5 or ACP4 or ACP1 or PXYLP1 or ACP6 or ACP7 or LOC101060704

24. HMR_7142, EC 3.2.2.5
   H2O + NAD+ → ADP-ribose + H+ + nicotinamide  (system)
   Genes: CD38 or BST1

25. HMR_7623, EC 2.4.2.31
   [protein]-L-arginine + NAD+ → [protein]-omega-N-(ADP-D-ribosyl)-L-arginine + H+ + nicotinamide  (system)
   Genes: SIRT6 or ART4 or ART1 or ART3 or ART5

26. HMR_7625, EC 2.4.2.31
   [protein]-L-arginine + NAD+ → N(omega)-(ADP-D-ribosyl)-L-arginine + nicotinamide  (system)
   Genes: SIRT6 or ART4 or ART1 or ART3 or ART5

27. HMR_7627, EC 3.2.2.5
   H2O + NADP+ → ADP-ribose-2-phosphate + H+ + nicotinamide  (system)
   Genes: CD38 or BST1

Genes: CYB5R4, CYB5R3, CYB5R1, CYB5R2, CYB5RL, HAAO, QPRT, ACPP, NT5C2, NT5C1A, NT5C3A, NT5C, NT5E, NT5C3B, RBAK, NT5C1B, NT5M, NAPRT, NUDT12, ENPP3, ENPP1, NMNAT2, NMNAT3, NMNAT1, NADSYN1, NAMPT, NMRK2, NMRK1, NADK, NADK2, ACP5, ACP4, ACP1, PXYLP1, ACP6, ACP7, LOC101060704, PNP, CD38, BST1, SIRT6, ART4, ART1, ART3, ART5, NNMT, AOX1